Glycolysis/gluconeogenesis in an organism or community that the file does not name
Subsystem of Tepidimicrobiaceae_MAG_09_testmultiplegenomes (TheMEMOLab/SalmonMicrobialGenomeAtlas_SMGA), a genome-scale metabolic model of an organism or community that the file does not name. It holds 23 reactions and 16 genes.

1. Acetate:CoA ligase (ADP-forming) (ACCOAL2)
   Acetate + ATP + CoA → Acetyl-CoA + ADP + phosphate  (cytosol)

2. Enolase (ENO), EC 4.2.1.11
   D-Glycerate 2-phosphate ⇌ H2O + Phosphoenolpyruvate  (cytosol)
   Genes: Tepidimicrobiaceae_MAG_09__testmultiplegenomes.RAST.CDS.2051

3. Pyruvate Kinase (PYK), EC 2.7.1.40
   ADP + H+ + Phosphoenolpyruvate → ATP + Pyruvate  (cytosol)
   Genes: Tepidimicrobiaceae_MAG_09__testmultiplegenomes.RAST.CDS.851

4. L-Lactate Dehydrogenase (LDH_L), EC 1.1.1.27
   L-lactate + NAD+ ⇌ H+ + NADH + Pyruvate  (cytosol)
   Genes: Tepidimicrobiaceae_MAG_09__testmultiplegenomes.RAST.CDS.868

5. phosphoenolpyruvate synthase (PPS), EC 2.7.9.2
   ATP + H2O + Pyruvate → AMP + 2 H+ + Phosphoenolpyruvate + phosphate  (cytosol)
   Genes: Tepidimicrobiaceae_MAG_09__testmultiplegenomes.RAST.CDS.972

6. GTP:Pyruvate O2-Phosphotransferase (r0122)
   GDP + H+ + Phosphoenolpyruvate → GTP + Pyruvate  (cytosol)
   Genes: Tepidimicrobiaceae_MAG_09__testmultiplegenomes.RAST.CDS.851

7. CTP:Pyruvate O2-Phosphotransferase (r0153)
   CDP + H+ + Phosphoenolpyruvate → CTP + Pyruvate  (cytosol)
   Genes: Tepidimicrobiaceae_MAG_09__testmultiplegenomes.RAST.CDS.851

8. UTP:Pyruvate O2-Phosphotransferase (r0165)
   H+ + Phosphoenolpyruvate + UDP → Pyruvate + UTP  (cytosol)
   Genes: Tepidimicrobiaceae_MAG_09__testmultiplegenomes.RAST.CDS.851

9. DATP:Pyruvate O2-Phosphotransferase (r0280), EC 2.7.1.40
   dADP + H+ + Phosphoenolpyruvate → dATP + Pyruvate  (cytosol)
   Genes: Tepidimicrobiaceae_MAG_09__testmultiplegenomes.RAST.CDS.851

10. DATP:Pyruvate O2-Phosphotransferase (r0413)
   dGDP + H+ + Phosphoenolpyruvate → dGTP + Pyruvate  (cytosol)
   Genes: Tepidimicrobiaceae_MAG_09__testmultiplegenomes.RAST.CDS.851

11. beta-D-Glucose 6-phosphate ketol-isomerase (G6PI3), EC 5.3.1.9
   beta-D-glucose 6-phosphate ⇌ D-Fructose 6-phosphate  (cytosol)
   Genes: Tepidimicrobiaceae_MAG_09__testmultiplegenomes.RAST.CDS.190 or Tepidimicrobiaceae_MAG_09__testmultiplegenomes.RAST.CDS.652

12. Phosphofructokinase (PFK), EC 2.7.1.11
   ATP + D-Fructose 6-phosphate → ADP + D-Fructose 1,6-bisphosphate + H+  (cytosol)
   Genes: Tepidimicrobiaceae_MAG_09__testmultiplegenomes.RAST.CDS.852

13. Fructose-Bisphosphate Aldolase (FBA), EC 4.1.2.13
   D-Fructose 1,6-bisphosphate ⇌ Dihydroxyacetone phosphate + Glyceraldehyde 3-phosphate  (cytosol)
   Genes: Tepidimicrobiaceae_MAG_09__testmultiplegenomes.RAST.CDS.1647

14. Triose-Phosphate Isomerase (TPI), EC 5.3.1.1
   Dihydroxyacetone phosphate ⇌ Glyceraldehyde 3-phosphate  (cytosol)
   Genes: Tepidimicrobiaceae_MAG_09__testmultiplegenomes.RAST.CDS.2053

15. Glyceraldehyde-3-Phosphate Dehydrogenase (GAPD), EC 1.2.1.12, 1.2.1.59
   Glyceraldehyde 3-phosphate + NAD+ + phosphate ⇌ 3-Phospho-D-glyceroyl phosphate + H+ + NADH  (cytosol)
   Genes: Tepidimicrobiaceae_MAG_09__testmultiplegenomes.RAST.CDS.2055

16. Phosphoglycerate Kinase (PGK), EC 2.7.2.3
   3-Phospho-D-glycerate + ATP ⇌ 3-Phospho-D-glyceroyl phosphate + ADP  (cytosol)
   Genes: Tepidimicrobiaceae_MAG_09__testmultiplegenomes.RAST.CDS.2054

17. Fructose-Bisphosphatase (FBP), EC 3.1.3.11
   D-Fructose 1,6-bisphosphate + H2O → D-Fructose 6-phosphate + phosphate  (cytosol)
   Genes: Tepidimicrobiaceae_MAG_09__testmultiplegenomes.RAST.CDS.1442

18. Glucose-6-Phosphate Isomerase (PGI), EC 5.3.1.9
   D-Glucose 6-phosphate ⇌ D-Fructose 6-phosphate  (cytosol)
   Genes: Tepidimicrobiaceae_MAG_09__testmultiplegenomes.RAST.CDS.652 or Tepidimicrobiaceae_MAG_09__testmultiplegenomes.RAST.CDS.190

19. Hexokinase (D-Glucose:ATP) (HEX1), EC 2.7.1.1, 2.7.1.2
   ATP + D-glucose → ADP + D-Glucose 6-phosphate + H+  (cytosol)
   Genes: Tepidimicrobiaceae_MAG_09__testmultiplegenomes.RAST.CDS.280

20. Phosphoglucomutase (PGMT), EC 5.4.2.2, 5.4.2.5, 5.4.2.8
   D-Glucose 1-phosphate ⇌ D-Glucose 6-phosphate  (cytosol)

21. pyruvate dehydrogenase (dihydrolipoamide dehydrogenase) (PDHc)
   dihydrolipoamide + NAD+ → H+ + lipoamide + NADH  (cytosol)
   Genes: Tepidimicrobiaceae_MAG_09__testmultiplegenomes.RAST.CDS.1012

22. Phosphofructokinase (PFK_2), EC 2.7.1.11, 2.7.1.144, 2.7.1.56
   ATP + D-Tagatose 6-phosphate → ADP + H+ + D-Tagatose 1,6-biphosphate  (cytosol)
   Genes: Tepidimicrobiaceae_MAG_09__testmultiplegenomes.RAST.CDS.852

23. Phosphoglycerate Mutase (PGM), EC 5.4.2.1, 5.4.2.11, 5.4.2.12
   D-Glycerate 2-phosphate ⇌ 3-Phospho-D-glycerate  (cytosol)
   Genes: Tepidimicrobiaceae_MAG_09__testmultiplegenomes.RAST.CDS.1714 or Tepidimicrobiaceae_MAG_09__testmultiplegenomes.RAST.CDS.2052